One subsystem of AGORA2 Escherichia coli KTE27, a genome-scale metabolic model of Escherichia coli KTE27, version 2.01: 26 reactions and 28 genes.

reaction | equation | compartment | EC | gene rule | PMID
Amylomaltase (maltotriose) | Maltose + maltotriose -> D-glucose + Maltotetraose | cytosol | 2.4.1.25 | WEM_RS02945 | -
beta-glucosidase (methyl-alpha-D-glucoside) | H2O + alpha-Methyl-D-glucoside <-> D-glucose + methanol | cytosol | 3.2.1.21 | WP_000871492.1 | -
beta-glucosidase | H2O + beta-Methylglucoside <-> D-glucose + methanol | cytosol | 3.2.1.21 | WP_000871492.1 | -
Maltose phosphorylase | Maltose + phosphate <-> beta D-Glucose 1-phosphate + D-glucose | cytosol | 2.4.1.8 | WEM_RS13515 and WEM_RS13515 | -
alpha,alpha-Trehalose:orthophosphate beta-D-glucosyltransferase | phosphate + Trehalose <-> beta D-Glucose 1-phosphate + D-glucose | cytosol | 2.4.1.64 | WEM_RS13515 and WEM_RS13515 | -
Sucrose:sucrose 1F-beta-D-fructosyltransferase | 2 Sucrose <-> 1F-beta-D-Fructosylsucrose + D-glucose | cytosol | - | WP_001298298.1 or WEM_RS19135 | -
Amylomaltase (maltotetraose) | Maltose + Maltotetraose -> D-glucose + maltopentaose | cytosol | 2.4.1.25 | WEM_RS02945 | -
Amylomaltase (maltopentaose) | Maltose + maltopentaose -> D-glucose + Maltohexaose | cytosol | 2.4.1.25 | WEM_RS02945 | -
Amylomaltase (maltohexaose) | Maltose + Maltohexaose -> D-glucose + maltoheptaose | cytosol | 2.4.1.25 | WEM_RS02945 | -
Maltodextrin phosphorylase (maltoheptaose) | maltoheptaose + phosphate <-> D-Glucose 1-phosphate + Maltohexaose | cytosol | 2.4.1.1 | WEM_RS02940 or WP_000081928.1 | -
3 phospho D glyceroyl phosphate alpha D glucose 1 phosphate 6 phosphotransferase | 3-Phospho-D-glyceroyl phosphate + D-Glucose 1-phosphate -> 3-Phospho-D-glycerate + Alpha-D-Glucose 1,6-bisphosphate | cytosol | - | WEM_RS00345 | -
D Glucose 1 phosphate D glucose 1 phosphate 6 phosphotransferase irreversible | 2 D-Glucose 1-phosphate + H+ -> Alpha-D-Glucose 1,6-bisphosphate + D-glucose | cytosol | - | WP_001297976.1 | -
Maltodextrin phosphorylase (maltopentaose) | maltopentaose + phosphate <-> D-Glucose 1-phosphate + Maltotetraose | cytosol | 2.4.1.1 | WEM_RS02940 or WP_000081928.1 | -
Maltodextrin phosphorylase (maltohexaose) | Maltohexaose + phosphate <-> D-Glucose 1-phosphate + maltopentaose | cytosol | 2.4.1.1 | WP_000081928.1 or WEM_RS02940 | -
1,4-beta-D-Glucan glucohydrolase | cellobiose + H2O -> 2 D-glucose | cytosol | 3.2.1.21 | WP_000871492.1 | -
beta-glucoside kinase, cellobiose kinase | ATP + cellobiose -> 6-Phospho-beta-D-glucosyl-(1,4)-D-glucose + ADP + H+ | cytosol | - | WEM_RS18380 or WP_001116600.1 | -
glycogen synthase (ADPGlc) | ADP alpha-D-glucoside(2-) -> ADP + Glycogen + H+ | cytosol | 2.4.1.21 | WEM_RS02850 | -
glycogen phosphorylase | Glycogen + phosphate -> D-Glucose 1-phosphate | cytosol | - | (WEM_RS02940 or WP_000081928.1) or (WEM_RS02855 or WP_000993444.1) | -
Alpha-Glucosidase | H2O + Maltose -> 2 D-glucose | cytosol | 3.2.1.20 | WP_000695435.1 or WEM_RS21795 | -
maltose-6-phosphate hydrolase | H2O + Maltose 6-phosphate -> D-Glucose 6-phosphate + D-glucose | cytosol | 3.2.1.122 | - | -
alpha,alpha-trehalose-phosphate synthase (UDP-forming) | D-Glucose 6-phosphate + UDPglucose -> H+ + alpha,alpha-Trehalose 6-phosphate + UDP | cytosol | 2.4.1.15 | WEM_RS11240 | -
trehalose-6-phosphate hydrolase | H2O + alpha,alpha-Trehalose 6-phosphate -> D-Glucose 6-phosphate + D-glucose | cytosol | 3.2.1.93 | WEM_RS15580 | -
trehalose-phosphatase | H2O + alpha,alpha-Trehalose 6-phosphate -> phosphate + Trehalose | cytosol | 3.1.3.12 | WEM_RS11235 | -
Alpha, Alpha-Trehalase | H2O + Trehalose -> 2 D-glucose | cytosol | 3.2.1.28 | (WP_000841739.1 or WP_000934214.1 or WEM_RS14365) or WEM_RS02355 or (WEM_RS12555 or WP_000945903.1) | -
maltose O-acetyltransferase | Acetyl-CoA + Maltose <-> Acetyl-maltose + CoA | cytosol | 2.3.1.79 | WP_000102543.1 or WEM_RS21520 | -
UDPglucose Pyrophosphohydrolase | H2O + UDPglucose -> D-Glucose 1-phosphate + 2 H+ + UMP | cytosol | 3.6.1.45, 3.6.1.8, 3.6.1.9 | WEM_RS21415 | -

Subsystem: Starch and sucrose metabolism